2035835.0 (lanl/friendlyNets): 6-hydroxymethyl-dihydropterin diphosphate biosynthesis II (Methanocaldococcus)
Organism: Geodermatophilus chilensis
3 reactions.
The model file names no subsystems; reactions are grouped by the subsystem or pathway that their identifiers have in BiGG, VMH, KEGG or MetaCyc, so a group may be only a fragment of its pathway.

- H2O + GTP → PPi + Formate + 2 H+ + (4R)-4-[(S)-(2-amino-4-oxo-3,4,7,8-tetrahydropteridin-6-yl)(hydroxy)methyl]-1,3,2-dioxaphospholan-2-olate 2-oxide in the cytosol. GTP cyclohydrolase IV (EC 3.5.4.39), no gene assigned.
- (4R)-4-[(S)-(2-amino-4-oxo-3,4,7,8-tetrahydropteridin-6-yl)(hydroxy)methyl]-1,3,2-dioxaphospholan-2-olate 2-oxide + H2O → (1S,2R)-1-(2-amino-4-oxo-3,4,7,8-tetrahydropteridin-6-yl)-1,3-dihydroxypropan-2-yl phosphate + H+ in the cytosol. 7,8-dihydroneopterin 2',3'-cyclic phosphate 2'-phosphodiesterase, no gene assigned.
- H2O + (1S,2R)-1-(2-amino-4-oxo-3,4,7,8-tetrahydropteridin-6-yl)-1,3-dihydroxypropan-2-yl phosphate → Phosphate + Dihydroneopterin in the cytosol. RXN-12358 (EC 3.6.1.-), no gene assigned.